Lactobacillus delbrueckii subsp. indicus strain JCM 15610 (Tjmoutinho/Lactobacillus): Cysteine and methionine metabolism
Organism: Lactobacillus delbrueckii subsp. indicus
11 reactions and 14 genes.
The model file names no subsystems; reactions are grouped by the subsystem or pathway that their identifiers have in BiGG, VMH, KEGG or MetaCyc, so a group may be only a fragment of its pathway.

- H2O + 5-Methylthioadenosine ⇌ Adenine + 5-Methylthio-D-ribose in the cytosol. Methylthioadenosine methylthioribohydrolase (EC 3.2.2.16, 3.2.2.9), encoded by 249265_._4_._peg_._713 and 249265_._4_._peg_._713.
- H2O + S-Adenosyl-homocysteine ⇌ Adenine + S-Ribosylhomocysteine in the cytosol. S-Adenosyl-L-homocysteine homocysteinylribohydrolase (EC 3.2.2.9), encoded by 249265_._4_._peg_._713 and 249265_._4_._peg_._713.
- H2S2O3 + O-Acetyl-L-homoserine + trdrd → Acetate + H+ + Sulfite + Homocysteine + trdox in the cytosol. O-acetyl-L-homoserine acetate-lyase (L-homocysteine forming), encoded by 249265_._4_._peg_._335 or 249265_._4_._peg_._336.
- S-Adenosyl-L-methionine + Homocysteine → S-Adenosyl-homocysteine + L-Methionine + H+ in the cytosol. S-Adenosyl-L-methionine:L-homocysteine S-methyltransferase (EC 2.1.1.10), encoded by 249265_._4_._peg_._273.
- H2O + ATP + L-Methionine → Phosphate + PPi + S-Adenosyl-L-methionine + H+ in the cytosol. ATP:L-methionine S-adenosyltransferase (EC 2.5.1.6), encoded by 249265_._4_._peg_._762.
- NAD + 3-Mercaptolactate ⇌ NADH + H+ + Mercaptopyruvate in the cytosol. 3-Mercaptolactate:NAD+ oxidoreductase (EC 1.1.1.27), encoded by 249265_._4_._peg_._112 or 249265_._4_._peg_._85.
- Succinyl-CoA + L-Homoserine → CoA + O-Succinyl-L-homoserine in the cytosol. Succinyl-CoA:L-homoserine O-succinyltransferase (EC 2.3.1.46), encoded by 249265_._4_._peg_._1148 or 249265_._4_._peg_._1149 or 249265_._4_._peg_._863 or 249265_._4_._peg_._99.
- H2S + O-Succinyl-L-homoserine → Succinate + Homocysteine in the cytosol. O4-succinyl-L-homoserine:hydrogen sulfide S-(3-amino-3-carboxypropyl)transferase (EC 2.5.1.-, 2.5.1.48), encoded by 249265_._4_._peg_._335 or 249265_._4_._peg_._336.
- H2S + O-Acetyl-L-serine → Acetate + L-Cysteine in the cytosol. O3-acetyl-L-serine:hydrogen-sulfide 2-amino-2-carboxyethyltransferase (EC 2.5.1.47, 2.5.1.65), encoded by 249265_._4_._peg_._862.
- H2O + L-Cysteine → NH3 + Pyruvate + H+ + H2S in the cytosol. L-Cysteine hydrogen-sulfide-lyase (deaminating; pyruvate-forming) (EC 4.1.99.1, 4.4.1.1, 4.4.1.28), encoded by 249265_._4_._peg_._455 or 249265_._4_._peg_._883.
- H2S + O-Acetyl-L-homoserine → Acetate + Homocysteine in the cytosol. O-acetyl-L-homoserine:hydrogen sulfide S-(3-amino-3-carboxypropyl)transferase (EC 2.5.1.49, 4.2.99.10), encoded by 249265_._4_._peg_._335 or 249265_._4_._peg_._336.

Genes: 249265_._4_._peg_._713, 249265_._4_._peg_._273, 249265_._4_._peg_._862, 249265_._4_._peg_._335, 249265_._4_._peg_._336, 249265_._4_._peg_._455, 249265_._4_._peg_._883, 249265_._4_._peg_._762, 249265_._4_._peg_._112, 249265_._4_._peg_._85, 249265_._4_._peg_._1148, 249265_._4_._peg_._1149, 249265_._4_._peg_._863, 249265_._4_._peg_._99